Lactobacillus plantarum strain 1 (Tjmoutinho/Lactobacillus): Alanine, aspartate and glutamate metabolism
Organism: Lactiplantibacillus plantarum
14 reactions and 20 genes.
The model file names no subsystems; reactions are grouped by the subsystem or pathway that their identifiers have in BiGG, VMH, KEGG or MetaCyc, so a group may be only a fragment of its pathway.

reaction | equation | compartment | EC | gene rule | PMID
Succinate-semialdehyde:NADP+ oxidoreductase | H2O + NADP + 4-Oxobutanoate -> NADPH + Succinate + 2 H+ | cytosol | 1.2.1.16, 1.2.1.79 | 1590_._271_._peg_._2794 | -
N-Acetyl-L-aspartate amidohydrolase | H2O + N-Acetyl-L-aspartate <-> Acetate + L-Aspartate | cytosol | 3.5.1.15 | 1590_._271_._peg_._2393 | -
L-aspartate:L-glutamine amido-ligase (AMP-forming) | H2O + ATP + L-Aspartate + L-Glutamine -> PPi + AMP + L-Glutamate + 2 H+ + L-Asparagine | cytosol | 6.3.5.4 | 1590_._271_._peg_._2789 or 1590_._271_._peg_._994 | -
L-Glutamate:ammonia ligase (ADP-forming) | ATP + NH3 + L-Glutamate -> ADP + Phosphate + L-Glutamine + H+ | cytosol | 6.3.1.2 | 1590_._271_._peg_._1529 | -
L-Glutamate:NADP+ oxidoreductase (deaminating) | H2O + NADP + L-Glutamate <-> NADPH + NH3 + 2-Oxoglutarate + H+ | cytosol | 1.4.1.3, 1.4.1.4 | 1590_._271_._peg_._1155 | -
L-Aspartate:2-oxoglutarate aminotransferase | 2-Oxoglutarate + L-Aspartate <-> L-Glutamate + Oxaloacetate | cytosol | 2.6.1.1 | 1590_._271_._peg_._1255 or 1590_._271_._peg_._1407 or 1590_._271_._peg_._1409 or 1590_._271_._peg_._1671 or 1590_._271_._peg_._2443 or 1590_._271_._peg_._2444 or 1590_._271_._peg_._878 | -
L-glutamate 1-carboxy-lyase (4-aminobutanoate-forming) | L-Glutamate + H+ -> CO2 + GABA | cytosol | 4.1.1.15 | 1590_._271_._peg_._3059 | -
L-Asparagine amidohydrolase | H2O + L-Asparagine -> NH3 + L-Aspartate | cytosol | 3.5.1.1, 3.5.1.38 | 1590_._271_._peg_._2489 | -
L-Aspartate:ammonia ligase (AMP-forming) | ATP + NH3 + L-Aspartate -> PPi + AMP + 2 H+ + L-Asparagine | cytosol | 6.3.1.1, 6.3.5.4 | 1590_._271_._peg_._967 | -
L-Citrulline:L-aspartate ligase (AMP-forming) | ATP + L-Aspartate + Citrulline <-> PPi + AMP + 2 H+ + L-Argininosuccinate | cytosol | 6.3.4.5 | 1590_._271_._peg_._791 | -
2-(Nomega-L-arginino)succinate arginine-lyase (fumarate-forming) | L-Argininosuccinate <-> L-Arginine + Fumarate | cytosol | 4.3.2.1 | 1590_._271_._peg_._792 | -
L-Aspartate ammonia-lyase | L-Aspartate <-> NH3 + Fumarate | cytosol | 3.5.1.38, 4.3.1.1 | 1590_._271_._peg_._2568 | -
Succinate-semialdehyde:NAD+ oxidoreductase | H2O + NAD + 4-Oxobutanoate -> NADH + Succinate + 2 H+ | cytosol | 1.2.1.16, 1.2.1.24 | 1590_._271_._peg_._2794 | -
Carbon-dioxide:ammonia ligase (ADP-forming,carbamate-phosphorylating) | H2O + 2 ATP + CO2 + NH3 <-> 2 ADP + Phosphate + 3 H+ + Carbamoylphosphate | cytosol | 6.3.4.16, 6.3.4.16- | 1590_._271_._peg_._513 | -